# Arginine and proline metabolism - Wolbachia endosymbiont of Folsomia candida
KEGG pathway weo00330
Organism: Wolbachia endosymbiont of Folsomia candida (Prokaryotes > Bacteria > Alphaproteobacteria > Wolbachia)
Projected from a reference pathway through KEGG orthologs, so not all of it need apply to this organism.
Class: Metabolism > Amino acid metabolism

[Proline degradation, proline => glutamate (module M00970, complete in this genome)]
Step 1: L-Proline => (S)-1-Pyrroline-5-carboxylate. L-Proline + Quinone <=> (S)-1-Pyrroline-5-carboxylate + Hydroquinone (R01253, EC 1.5.5.2). Catalysed by RHH-type transcriptional regulator, proline utilization regulon repressor / proline dehydrogenase / delta 1-pyrroline-5-carboxylate dehydrogenase: ASM33_02575.
Step 2: (S)-1-Pyrroline-5-carboxylate <=> L-Glutamate 5-semialdehyde. L-Glutamate 5-semialdehyde <=> (S)-1-Pyrroline-5-carboxylate + H2O (R03314). Non-enzymatic.
Step 3: L-Glutamate 5-semialdehyde => L-Glutamate. L-Glutamate 5-semialdehyde + NADP+ + H2O <=> L-Glutamate + NADPH + H+ (R13148, EC 1.2.1.88). Catalysed by RHH-type transcriptional regulator, proline utilization regulon repressor / proline dehydrogenase / delta 1-pyrroline-5-carboxylate dehydrogenase: ASM33_02575.

[Further reactions]
L-Glutamate 5-semialdehyde => L-Glutamate. L-Glutamate 5-semialdehyde + NAD+ + H2O <=> L-Glutamate + NADH + H+ (R00245, EC 1.2.1.88). Catalysed by RHH-type transcriptional regulator, proline utilization regulon repressor / proline dehydrogenase / delta 1-pyrroline-5-carboxylate dehydrogenase: ASM33_02575.
(S)-1-Pyrroline-5-carboxylate => L-Glutamate. (S)-1-Pyrroline-5-carboxylate + NAD+ + 2 H2O <=> L-Glutamate + NADH + H+ (R00707, EC 1.2.1.88). Catalysed by RHH-type transcriptional regulator, proline utilization regulon repressor / proline dehydrogenase / delta 1-pyrroline-5-carboxylate dehydrogenase: ASM33_02575.
L-4-Hydroxyglutamate semialdehyde => L-erythro-4-Hydroxyglutamate. L-erythro-4-Hydroxyglutamate + NADH + H+ <=> L-4-Hydroxyglutamate semialdehyde + NAD+ + H2O (R05051, EC 1.2.1.88). Catalysed by RHH-type transcriptional regulator, proline utilization regulon repressor / proline dehydrogenase / delta 1-pyrroline-5-carboxylate dehydrogenase: ASM33_02575.
L-erythro-4-Hydroxyglutamate => (4R)-4-Hydroxy-2-oxoglutarate. L-erythro-4-Hydroxyglutamate + 2-Oxoglutarate <=> (4R)-4-Hydroxy-2-oxoglutarate + L-Glutamate (R05052, EC 2.6.1.1). Catalysed by aspartate aminotransferase: ASM33_03065.
L-1-Pyrroline-3-hydroxy-5-carboxylate => L-erythro-4-Hydroxyglutamate. L-1-Pyrroline-3-hydroxy-5-carboxylate + NAD+ + 2 H2O <=> L-erythro-4-Hydroxyglutamate + NADH + H+ (R04444, EC 1.2.1.88). Catalysed by RHH-type transcriptional regulator, proline utilization regulon repressor / proline dehydrogenase / delta 1-pyrroline-5-carboxylate dehydrogenase: ASM33_02575.
L-1-Pyrroline-3-hydroxy-5-carboxylate => L-erythro-4-Hydroxyglutamate. L-1-Pyrroline-3-hydroxy-5-carboxylate + NADP+ + 2 H2O <=> L-erythro-4-Hydroxyglutamate + NADPH + H+ (R04445, EC 1.2.1.88). Catalysed by RHH-type transcriptional regulator, proline utilization regulon repressor / proline dehydrogenase / delta 1-pyrroline-5-carboxylate dehydrogenase: ASM33_02575.

[Modules complete in this genome]
Proline degradation, proline => glutamate (M00970)
